One subsystem of AGORA2 Salmonella enterica subsp enterica serovar Dublin str UC16, a genome-scale metabolic model of Salmonella enterica subsp enterica serovar Dublin str UC16, version 2.01: 443 reactions (part 2 of 2).

221. Glycerol 3-phosphate diffusion extracellular to periplasm
   Glycerol 3-phosphate [extracellular space] <=> Glycerol 3-phosphate [periplasm]

222. sn-Glycerol 3-phosphate transport via ABC system, periplasmatic, EC 3.6.3.20
   ATP [cytosol] + Glycerol 3-phosphate [periplasm] + Water [cytosol] => ADP [cytosol] + Glycerol 3-phosphate [cytosol] + proton [cytosol] + hydrogenphosphate [cytosol]

223. glycerol-3-phosphate transport in via proton symport irreversible, periplasmatic
   Glycerol 3-phosphate [periplasm] + proton [periplasm] => Glycerol 3-phosphate [cytosol] + proton [cytosol]

224. Gly-Cys diffusion extracellular to periplasm
   Gly-Cys [extracellular space] <=> Gly-Cys [periplasm]

225. Gly-Cys ABC transporter, periplasmatic
   ATP [cytosol] + Gly-Cys [periplasm] + Water [cytosol] => ADP [cytosol] + Gly-Cys [cytosol] + proton [cytosol] + hydrogenphosphate [cytosol]

226. Glycerol diffusion extracellular to periplasm
   Glycerol [extracellular space] <=> Glycerol [periplasm]

227. Glycerol Transport via Channel, periplasmatic
   Glycerol [cytosol] <=> Glycerol [periplasm]

228. Glycyl-L-glutamine diffusion extracellular to periplasm
   Glycyl-L-glutamine [extracellular space] <=> Glycyl-L-glutamine [periplasm]

229. Glycyl-L-glutamine transport via ABC system, periplasmatic
   ATP [cytosol] + Glycyl-L-glutamine [periplasm] + Water [cytosol] => ADP [cytosol] + Glycyl-L-glutamine [cytosol] + proton [cytosol] + hydrogenphosphate [cytosol]

230. Glycyl-L-glutamate diffusion extracellular to periplasm
   Glycyl-L-glutamate [extracellular space] <=> Glycyl-L-glutamate [periplasm]

231. Glycyl-L-glutamate transport via ABC system, periplasmatic
   ATP [cytosol] + Glycyl-L-glutamate [periplasm] + Water [cytosol] => ADP [cytosol] + Glycyl-L-glutamate [cytosol] + proton [cytosol] + hydrogenphosphate [cytosol]

232. Glycylleucine diffusion extracellular to periplasm
   Glycylleucine [extracellular space] <=> Glycylleucine [periplasm]

233. Transport of Glycylleucine by the Apical Pept1 Amino Acid Transporters, periplasmatic
   Glycylleucine [periplasm] + proton [periplasm] => Glycylleucine [cytosol] + proton [cytosol]

234. Glycyl-L-methionine diffusion extracellular to periplasm
   Glycyl-L-methionine [extracellular space] <=> Glycyl-L-methionine [periplasm]

235. Glycyl-L-methionine transport via ABC system, periplasmatic
   ATP [cytosol] + Glycyl-L-methionine [periplasm] + Water [cytosol] => ADP [cytosol] + Glycyl-L-methionine [cytosol] + proton [cytosol] + hydrogenphosphate [cytosol]

236. Glycylphenylalanine diffusion extracellular to periplasm
   Glycylphenylalanine [extracellular space] <=> Glycylphenylalanine [periplasm]

237. Glycyl-L-phenylalanine transport via ABC system, periplasmatic
   ATP [cytosol] + Glycylphenylalanine [periplasm] + Water [cytosol] => ADP [cytosol] + Glycylphenylalanine [cytosol] + proton [cytosol] + hydrogenphosphate [cytosol]

238. Glycylproline diffusion extracellular to periplasm
   Glycylproline [extracellular space] <=> Glycylproline [periplasm]

239. Glycyl-L-proline transport via ABC system, periplasmatic
   ATP [cytosol] + Glycylproline [periplasm] + Water [cytosol] => ADP [cytosol] + Glycylproline [cytosol] + proton [cytosol] + hydrogenphosphate [cytosol]

240. Glycyl-L-tyrosine diffusion extracellular to periplasm
   Glycyl-L-tyrosine [extracellular space] <=> Glycyl-L-tyrosine [periplasm]

241. Glycyl-L-tyrosine transport via ABC system, periplasmatic
   ATP [cytosol] + Glycyl-L-tyrosine [periplasm] + Water [cytosol] => ADP [cytosol] + Glycyl-L-tyrosine [cytosol] + proton [cytosol] + hydrogenphosphate [cytosol]

242. Glycine diffusion extracellular to periplasm
   Glycine [extracellular space] <=> Glycine [periplasm]

243. Glycine Reversible Transport via Proton Symport, periplasmatic
   Glycine [periplasm] + proton [periplasm] <=> Glycine [cytosol] + proton [cytosol]

244. Guanosine diffusion extracellular to periplasm
   Guanosine [extracellular space] <=> Guanosine [periplasm]

245. Guanosine Transport in via Proton Symport Reversible, periplasmatic
   Guanosine [periplasm] + proton [periplasm] <=> Guanosine [cytosol] + proton [cytosol]

246. Water diffusion extracellular to periplasm
   Water [extracellular space] <=> Water [periplasm]

247. H2O Transport via Diffusion, periplasmatic
   Water [periplasm] <=> Water [cytosol]

248. Hydrogen sulfide diffusion extracellular to periplasm
   Hydrogen sulfide [extracellular space] <=> Hydrogen sulfide [periplasm]

249. h2s transport (diffusion), periplasmatic
   Hydrogen sulfide [periplasm] <=> Hydrogen sulfide [cytosol]

250. Hexadecanoate (n-C16:0) diffusion extracellular to periplasm
   Hexadecanoate (n-C16:0) [extracellular space] <=> Hexadecanoate (n-C16:0) [periplasm]

251. Hexadecanoate transport via proton symport, periplasmatic
   proton [periplasm] + Hexadecanoate (n-C16:0) [periplasm] => proton [cytosol] + Hexadecanoate (n-C16:0) [cytosol]

252. Mercury (Hg+2) ABC transporter, periplasmatic
   ATP [cytosol] + Water [cytosol] + Hg2+ [cytosol] => ADP [cytosol] + proton [cytosol] + Hg2+ [periplasm] + hydrogenphosphate [cytosol]

253. Hg2+ diffusion extracellular to periplasm
   Hg2+ [extracellular space] <=> Hg2+ [periplasm]

254. L-histidine diffusion extracellular to periplasm
   L-histidine [extracellular space] <=> L-histidine [periplasm]

255. Transport of L-Histidine by Y+ Transporter, periplasmatic
   L-histidine [cytosol] <=> L-histidine [periplasm]

256. L-histidine transport via ABC system, periplasmatic, EC 3.6.3.21
   ATP [cytosol] + Water [cytosol] + L-histidine [periplasm] => ADP [cytosol] + proton [cytosol] + L-histidine [cytosol] + hydrogenphosphate [cytosol]

257. L histidine transport in via proton symport, periplasmatic
   proton [periplasm] + L-histidine [periplasm] => proton [cytosol] + L-histidine [cytosol]

258. Hypoxanthine diffusion extracellular to periplasm
   Hypoxanthine [extracellular space] <=> Hypoxanthine [periplasm]

259. Hypoxanthine transport irreversible, periplasmatic
   Hypoxanthine [periplasm] => Hypoxanthine [cytosol]

260. proton diffusion extracellular to periplasm
   proton [extracellular space] <=> proton [periplasm]

261. L-Idonate diffusion extracellular to periplasm
   L-Idonate [extracellular space] <=> L-Idonate [periplasm]

262. L-idonate transport via proton symport, reversible, periplasmatic, EC 3.6.3
   proton [periplasm] + L-Idonate [periplasm] <=> proton [cytosol] + L-Idonate [cytosol]

263. L-isoleucine diffusion extracellular to periplasm
   L-isoleucine [extracellular space] <=> L-isoleucine [periplasm]

264. L-isoleucine transport via ABC system, periplasmatic
   ATP [cytosol] + Water [cytosol] + L-isoleucine [periplasm] => ADP [cytosol] + proton [cytosol] + L-isoleucine [cytosol] + hydrogenphosphate [cytosol]

265. L-isoleucine reversible transport via proton symport, periplasmatic
   proton [periplasm] + L-isoleucine [periplasm] <=> proton [cytosol] + L-isoleucine [cytosol]

266. Transport of L-Isoleucine  via Sodium Symport, periplasmatic
   L-isoleucine [periplasm] + Sodium [periplasm] => L-isoleucine [cytosol] + Sodium [cytosol]

267. Inosine diffusion extracellular to periplasm
   Inosine [extracellular space] <=> Inosine [periplasm]

268. Inosine Transport in via Proton Symport, Reversible, periplasmatic
   proton [periplasm] + Inosine [periplasm] <=> proton [cytosol] + Inosine [cytosol]

269. Isoniazid diffusion extracellular to periplasm
   Isoniazid [extracellular space] <=> Isoniazid [periplasm]

270. Isoniazid permease, periplasmatic
   Isoniazid [periplasm] <=> Isoniazid [cytosol]

271. potassium diffusion extracellular to periplasm
   potassium [extracellular space] <=> potassium [periplasm]

272. potassium transport via uniport reversible (facilitated diffusion), periplasmatic
   potassium [periplasm] <=> potassium [cytosol]

273. potassium proton antiporter irreversible, periplasmatic
   proton [periplasm] + potassium [cytosol] => proton [cytosol] + potassium [periplasm]

274. D-lactate diffusion extracellular to periplasm
   D-lactate [extracellular space] <=> D-lactate [periplasm]

275. D-Lactate Transport via Proton Symport, periplasmatic
   proton [periplasm] + D-lactate [periplasm] <=> proton [cytosol] + D-lactate [cytosol]

276. L-lactate diffusion extracellular to periplasm
   L-lactate [extracellular space] <=> L-lactate [periplasm]

277. L-Lactate Reversible Transport via Proton Symport, periplasmatic
   proton [periplasm] + L-lactate [periplasm] <=> proton [cytosol] + L-lactate [cytosol]

278. L-leucine diffusion extracellular to periplasm
   L-leucine [extracellular space] <=> L-leucine [periplasm]

279. L-leucine transport via ABC system, periplasmatic
   ATP [cytosol] + Water [cytosol] + L-leucine [periplasm] => ADP [cytosol] + proton [cytosol] + L-leucine [cytosol] + hydrogenphosphate [cytosol]

280. L-leucine reversible transport via proton symport, periplasmatic
   proton [periplasm] + L-leucine [periplasm] <=> proton [cytosol] + L-leucine [cytosol]

281. Transport of L-Leucine via Sodium Symport, periplasmatic
   L-leucine [periplasm] + Sodium [periplasm] => L-leucine [cytosol] + Sodium [cytosol]

282. Glycodeoxycholic Acid diffusion extracellular to periplasm
   Glycodeoxycholic Acid [extracellular space] <=> Glycodeoxycholic Acid [periplasm]

283. Maltohexaose diffusion extracellular to periplasm
   Maltohexaose [extracellular space] <=> Maltohexaose [periplasm]

284. maltohexaose transport via ABC system, periplasmatic
   ATP [cytosol] + Water [cytosol] + Maltohexaose [periplasm] => ADP [cytosol] + proton [cytosol] + Maltohexaose [cytosol] + hydrogenphosphate [cytosol]

285. maltotriose diffusion extracellular to periplasm
   maltotriose [extracellular space] <=> maltotriose [periplasm]

286. Maltotriose transport via ABC system, periplasmatic, EC 3.6.3
   ATP [cytosol] + Water [cytosol] + maltotriose [periplasm] => ADP [cytosol] + proton [cytosol] + maltotriose [cytosol] + hydrogenphosphate [cytosol]

287. Maltose diffusion extracellular to periplasm
   Maltose [extracellular space] <=> Maltose [periplasm]

288. maltose transport via ABC system, periplasmatic, EC 3.6.3.19
   ATP [cytosol] + Water [cytosol] + Maltose [periplasm] => ADP [cytosol] + proton [cytosol] + Maltose [cytosol] + hydrogenphosphate [cytosol]

289. maltose transport via PEP:Pyr PTS, periplasmatic
   Maltose [periplasm] + Phosphoenolpyruvate [cytosol] => Maltose 6-phosphate [cytosol] + Pyruvate [cytosol]

290. (S)-malate(2-) diffusion extracellular to periplasm
   L-malate [extracellular space] <=> L-malate [periplasm]

291. na1[c]/malate symporter, periplasmatic
   L-malate [periplasm] + Sodium [periplasm] <=> L-malate [cytosol] + Sodium [cytosol]

292. L-malate reversible transport via proton symport, periplasmatic
   proton [periplasm] + L-malate [periplasm] <=> proton [cytosol] + L-malate [cytosol]

293. Malate transport via proton symport (2 H), periplasmatic
   2 proton [periplasm] + L-malate [periplasm] => 2 proton [cytosol] + L-malate [cytosol]

294. D-Mannose 6-phosphate diffusion extracellular to periplasm
   D-Mannose 6-phosphate [extracellular space] <=> D-Mannose 6-phosphate [periplasm]

295. Mannose-6-phosphate transport via phosphate antiport, periplasmatic
   D-Mannose 6-phosphate [periplasm] + 2 hydrogenphosphate [cytosol] => D-Mannose 6-phosphate [cytosol] + 2 hydrogenphosphate [periplasm]

296. mannotriose (beta-1,4) diffusion extracellular to periplasm
   mannotriose (beta-1,4) [extracellular space] <=> mannotriose (beta-1,4) [periplasm]

297. mannotriose transport via ABC transporter, periplasmatic
   ATP [cytosol] + Water [cytosol] + mannotriose (beta-1,4) [periplasm] => ADP [cytosol] + proton [cytosol] + mannotriose (beta-1,4) [cytosol] + hydrogenphosphate [cytosol]

298. D-Mannose diffusion extracellular to periplasm
   D-Mannose [extracellular space] <=> D-Mannose [periplasm]

299. mannose transport via ABC transporter, periplasmatic
   ATP [cytosol] + Water [cytosol] + D-Mannose [periplasm] => ADP [cytosol] + proton [cytosol] + D-Mannose [cytosol] + hydrogenphosphate [cytosol]

300. D-mannose transport via PEP:Pyr PTS, periplasmatic
   D-Mannose [periplasm] + Phosphoenolpyruvate [cytosol] => D-Mannose 6-phosphate [cytosol] + Pyruvate [cytosol]

301. Melibiose diffusion extracellular to periplasm
   Melibiose [extracellular space] <=> Melibiose [periplasm]

302. melibiose transport via ABC system (import), periplasmatic
   ATP [cytosol] + Water [cytosol] + Melibiose [periplasm] => ADP [cytosol] + proton [cytosol] + Melibiose [cytosol] + hydrogenphosphate [cytosol]

303. Melibiose transport in via symport, reversible, periplasmatic
   proton [periplasm] + Melibiose [periplasm] <=> proton [cytosol] + Melibiose [cytosol]

304. methanol diffusion extracellular to periplasm
   methanol [extracellular space] <=> methanol [periplasm]

305. Methanol Diffusion, periplasmatic
   methanol [periplasm] <=> methanol [cytosol]

306. L-methionyl-L-alanine diffusion extracellular to periplasm
   L-methionyl-L-alanine [extracellular space] <=> L-methionyl-L-alanine [periplasm]

307. L-methionyl-L-alanine transport via ABC system, periplasmatic
   ATP [cytosol] + Water [cytosol] + L-methionyl-L-alanine [periplasm] => ADP [cytosol] + proton [cytosol] + L-methionyl-L-alanine [cytosol] + hydrogenphosphate [cytosol]

308. L-methionine-R-sulfoxide diffusion extracellular to periplasm
   L-methionine-R-sulfoxide [extracellular space] <=> L-methionine-R-sulfoxide [periplasm]

309. L-methionine R-oxide transport via ABC system, periplasmatic
   ATP [cytosol] + Water [cytosol] + L-methionine-R-sulfoxide [periplasm] => ADP [cytosol] + proton [cytosol] + L-methionine-R-sulfoxide [cytosol] + hydrogenphosphate [cytosol]

310. L-Methionine Sulfoxide diffusion extracellular to periplasm
   L-Methionine Sulfoxide [extracellular space] <=> L-Methionine Sulfoxide [periplasm]

311. L-methionine S-oxide transport via ABC system, periplasmatic
   ATP [cytosol] + Water [cytosol] + L-Methionine Sulfoxide [periplasm] => ADP [cytosol] + proton [cytosol] + L-Methionine Sulfoxide [cytosol] + hydrogenphosphate [cytosol]

312. D-Methionine diffusion extracellular to periplasm
   D-Methionine [extracellular space] <=> D-Methionine [periplasm]

313. D-methionine transport via ABC system, periplasmatic
   ATP [cytosol] + Water [cytosol] + D-Methionine [periplasm] => ADP [cytosol] + proton [cytosol] + D-Methionine [cytosol] + hydrogenphosphate [cytosol]

314. L-methionine diffusion extracellular to periplasm
   L-methionine [extracellular space] <=> L-methionine [periplasm]

315. L-methionine transport via ABC system, periplasmatic
   ATP [cytosol] + Water [cytosol] + L-methionine [periplasm] => ADP [cytosol] + proton [cytosol] + L-methionine [cytosol] + hydrogenphosphate [cytosol]

316. magnesium diffusion extracellular to periplasm
   magnesium [extracellular space] <=> magnesium [periplasm]

317. magnesium transport via ABC system, periplasmatic
   ATP [cytosol] + Water [cytosol] + magnesium [periplasm] => ADP [cytosol] + proton [cytosol] + magnesium [cytosol] + hydrogenphosphate [cytosol]

318. magnesium transport in/out via permease (no H+), periplasmatic
   magnesium [cytosol] <=> magnesium [periplasm]

319. Menaquinone Secretion/ Uptake (Menaquinone 8), periplasmatic
   Menaquinone 8 [cytosol] <=> Menaquinone 8 [periplasm]

320. Menaquinone 8 diffusion extracellular to periplasm
   Menaquinone 8 [extracellular space] <=> Menaquinone 8 [periplasm]

321. Mn2+ diffusion extracellular to periplasm
   Mn2+ [extracellular space] <=> Mn2+ [periplasm]

322. manganese transport via ABC system, periplasmatic
   ATP [cytosol] + Water [cytosol] + Mn2+ [periplasm] => ADP [cytosol] + proton [cytosol] + Mn2+ [cytosol] + hydrogenphosphate [cytosol]

323. manganese transport in via proton symport, periplasmatic
   proton [periplasm] + Mn2+ [periplasm] => proton [cytosol] + Mn2+ [cytosol]

324. D-Mannitol diffusion extracellular to periplasm
   D-Mannitol [extracellular space] <=> D-Mannitol [periplasm]

325. mannitol transport via PEP:Pyr PTS, periplasmatic
   D-Mannitol [periplasm] + Phosphoenolpyruvate [cytosol] => D-Mannitol 1-phosphate [cytosol] + Pyruvate [cytosol]

326. Sodium diffusion extracellular to periplasm
   Sodium [extracellular space] <=> Sodium [periplasm]

327. sodium transport out via proton antiport, periplasmatic
   proton [periplasm] + Sodium [cytosol] => proton [cytosol] + Sodium [periplasm]

328. Nitrosochloramphenicol diffusion extracellular to periplasm
   Nitrosochloramphenicol [extracellular space] <=> Nitrosochloramphenicol [periplasm]

329. Transport of Ammonium ion, periplasmatic
   Ammonium [periplasm] <=> Ammonium [cytosol]

330. Ammonium diffusion extracellular to periplasm
   Ammonium [extracellular space] <=> Ammonium [periplasm]

331. nickel diffusion extracellular to periplasm
   nickel [extracellular space] <=> nickel [periplasm]

332. nickel transport via ABC system, periplasmatic
   ATP [cytosol] + Water [cytosol] + nickel [periplasm] => ADP [cytosol] + proton [cytosol] + nickel [cytosol] + hydrogenphosphate [cytosol]

333. NMN diffusion extracellular to periplasm
   NMN [extracellular space] <=> NMN [periplasm]

334. NMN permease, periplasmatic
   NMN [periplasm] => NMN [cytosol]

335. Nitrite diffusion extracellular to periplasm
   Nitrite [extracellular space] <=> Nitrite [periplasm]

336. nitrite transport in via proton symport, irreversible, periplasmatic
   proton [periplasm] + Nitrite [periplasm] => proton [cytosol] + Nitrite [cytosol]

337. nitrate transport in via nitrite antiport, periplasmatic
   Nitrite [cytosol] + Nitrate [periplasm] => Nitrite [periplasm] + Nitrate [cytosol]

338. Nitrate diffusion extracellular to periplasm
   Nitrate [extracellular space] <=> Nitrate [periplasm]

339. nitrate transport in via proton symport, periplasmatic
   proton [periplasm] + Nitrate [periplasm] => proton [cytosol] + Nitrate [cytosol]

340. Nitrazepam, Benzalin, Neozepam diffusion extracellular to periplasm
   Nitrazepam, Benzalin, Neozepam [extracellular space] <=> Nitrazepam, Benzalin, Neozepam [periplasm]

341. O2 transport in via diffusion, periplasmatic
   O2 [periplasm] => O2 [cytosol]

342. O2 diffusion extracellular to periplasm
   O2 [extracellular space] <=> O2 [periplasm]

343. Oxaloacetate diffusion extracellular to periplasm, EC 5.3.2.2
   Oxaloacetate [extracellular space] <=> Oxaloacetate [periplasm]

344. Oxaloacetate transport in via proton symport reversible, periplasmatic
   proton [periplasm] + Oxaloacetate [periplasm] <=> proton [cytosol] + Oxaloacetate [cytosol]

345. octadecanoate (n-C18:0) diffusion extracellular to periplasm
   octadecanoate (n-C18:0) [extracellular space] <=> octadecanoate (n-C18:0) [periplasm]

346. Octadecanoate transport via proton symport, periplasmatic
   proton [periplasm] + octadecanoate (n-C18:0) [periplasm] => proton [cytosol] + octadecanoate (n-C18:0) [cytosol]

347. Oxalate secretion by diffusion, periplasmatic
   oxalate(2-) [cytosol] => oxalate(2-) [periplasm]

348. oxalate(2-) diffusion extracellular to periplasm
   oxalate(2-) [extracellular space] <=> oxalate(2-) [periplasm]

349. Lead diffusion extracellular to periplasm
   Lead [extracellular space] <=> Lead [periplasm]

350. Lead (Pb+2) ABC transporter, periplasmatic
   ATP [cytosol] + Water [cytosol] + Lead [cytosol] => ADP [cytosol] + proton [cytosol] + Lead [periplasm] + hydrogenphosphate [cytosol]

351. p-Cresol diffusion extracellular to periplasm
   p-Cresol [extracellular space] <=> p-Cresol [periplasm]

352. p-cresol transport via proton symport, periplasmatic
   proton [periplasm] + p-Cresol [periplasm] <=> proton [cytosol] + p-Cresol [cytosol]

353. Protoheme diffusion extracellular to periplasm
   Protoheme [extracellular space] <=> Protoheme [periplasm]

354. Heme transport via ABC system, periplasmatic
   ATP [cytosol] + Water [cytosol] + Protoheme [periplasm] => ADP [cytosol] + proton [cytosol] + Protoheme [cytosol] + hydrogenphosphate [cytosol]

355. L-phenylalanine diffusion extracellular to periplasm
   L-phenylalanine [extracellular space] <=> L-phenylalanine [periplasm]

356. L-phenylalanine transport via proton symport, periplasmatic
   proton [periplasm] + L-phenylalanine [periplasm] => proton [cytosol] + L-phenylalanine [cytosol]

357. Transport of L-Phenylalanine  via Diffusion, periplasmatic
   L-phenylalanine [periplasm] <=> L-phenylalanine [cytosol]

358. Pimelate diffusion extracellular to periplasm
   Pimelate [extracellular space] <=> Pimelate [periplasm]

359. pimelate transport via diffusion, reversible, periplasmatic
   Pimelate [periplasm] <=> Pimelate [cytosol]

360. phosphate transport via ABC system, periplasmatic
   ATP [cytosol] + Water [cytosol] + hydrogenphosphate [periplasm] => ADP [cytosol] + proton [cytosol] + 2 hydrogenphosphate [cytosol]

361. PIt6b irreversible, periplasmatic
   proton [periplasm] + hydrogenphosphate [periplasm] => proton [cytosol] + hydrogenphosphate [cytosol]

362. PIt7ir, periplasmatic
   3 Sodium [periplasm] + hydrogenphosphate [periplasm] => 3 Sodium [cytosol] + hydrogenphosphate [cytosol]

363. hydrogenphosphate diffusion extracellular to periplasm
   hydrogenphosphate [extracellular space] <=> hydrogenphosphate [periplasm]

364. (R)-Pantothenate diffusion extracellular to periplasm
   (R)-Pantothenate [extracellular space] <=> (R)-Pantothenate [periplasm]

365. Pantothenate sodium symporter, periplasmatic
   Sodium [periplasm] + (R)-Pantothenate [periplasm] => Sodium [cytosol] + (R)-Pantothenate [cytosol]

366. Propionate transport via proton symport reversible, periplasmatic
   proton [cytosol] + Propionate [cytosol] <=> proton [periplasm] + Propionate [periplasm]

367. propionate diffusion extracellular to periplasm
   Propionate [extracellular space] <=> Propionate [periplasm]

368. Diphosphate exporter, periplasmatic
   Diphosphate [cytosol] => Diphosphate [periplasm]

369. Diphosphate diffusion extracellular to periplasm
   Diphosphate [extracellular space] <=> Diphosphate [periplasm]

370. Phenylpropanoate diffusion extracellular to periplasm
   Phenylpropanoate [extracellular space] <=> Phenylpropanoate [periplasm]

371. 3-phenylpropionate transport via proton symport, reversible, periplasmatic
   proton [periplasm] + Phenylpropanoate [periplasm] <=> proton [cytosol] + Phenylpropanoate [cytosol]

372. L-proline diffusion extracellular to periplasm
   L-proline [extracellular space] <=> L-proline [periplasm]

373. Transport of Proline via Pat4, periplasmatic
   L-proline [periplasm] <=> L-proline [cytosol]

374. L-proline transport via ABC system, periplasmatic
   ATP [cytosol] + Water [cytosol] + L-proline [periplasm] => ADP [cytosol] + proton [cytosol] + hydrogenphosphate [cytosol] + L-proline [cytosol]

375. L proline transport in via proton symport, periplasmatic
   proton [periplasm] + L-proline [periplasm] => proton [cytosol] + L-proline [cytosol]

376. Na+/Proline-L Symporter, periplasmatic
   Sodium [periplasm] + L-proline [periplasm] => Sodium [cytosol] + L-proline [cytosol]

377. Putrescine diffusion extracellular to periplasm
   Putrescine [extracellular space] <=> Putrescine [periplasm]

378. Putrescine-ABC transport, periplasmatic, EC 3.6.3.31
   ATP [cytosol] + Water [cytosol] + Putrescine [periplasm] => ADP [cytosol] + proton [cytosol] + hydrogenphosphate [cytosol] + Putrescine [cytosol]

379. putrescine transport in via proton symport, periplasmatic
   proton [periplasm] + Putrescine [periplasm] => proton [cytosol] + Putrescine [cytosol]

380. pyruvate diffusion extracellular to periplasm
   Pyruvate [extracellular space] <=> Pyruvate [periplasm]

381. D-ribose diffusion extracellular to periplasm
   D-ribose [extracellular space] <=> D-ribose [periplasm]

382. D-ribose transport via ABC system, periplasmatic, EC 3.6.3.17
   ATP [cytosol] + Water [cytosol] + D-ribose [periplasm] => ADP [cytosol] + proton [cytosol] + hydrogenphosphate [cytosol] + D-ribose [cytosol]

383. D-ribose transport out via ABC system, periplasmatic
   ATP [cytosol] + Water [cytosol] + D-ribose [cytosol] => ADP [cytosol] + proton [cytosol] + hydrogenphosphate [cytosol] + D-ribose [periplasm]

384. L-Rhamnose diffusion extracellular to periplasm
   L-Rhamnose [extracellular space] <=> L-Rhamnose [periplasm]

385. L-rhamnose transport via proton symport, periplasmatic
   proton [periplasm] + L-Rhamnose [periplasm] <=> proton [cytosol] + L-Rhamnose [cytosol]

386. Salicin diffusion extracellular to periplasm
   Salicin [extracellular space] <=> Salicin [periplasm]

387. salicin transport via PEP:Pyr PTS, periplasmatic
   Phosphoenolpyruvate [cytosol] + Salicin [periplasm] => Pyruvate [cytosol] + Salicin 6-phosphate [cytosol]

388. D-glucitol diffusion extracellular to periplasm
   D-glucitol [extracellular space] <=> D-glucitol [periplasm]

389. D sorbitol transport via PEPPyr PTS, periplasmatic
   Phosphoenolpyruvate [cytosol] + D-glucitol [periplasm] => Pyruvate [cytosol] + D-Sorbitol 6-phosphate [cytosol]

390. D sorbitol transport in via proton symport, periplasmatic
   proton [periplasm] + D-glucitol [periplasm] <=> proton [cytosol] + D-glucitol [cytosol]

391. selenite diffusion extracellular to periplasm
   selenite [extracellular space] <=> selenite [periplasm]

392. selenate diffusion extracellular to periplasm
   selenate [extracellular space] <=> selenate [periplasm]

393. D-serine diffusion extracellular to periplasm
   D-serine [extracellular space] <=> D-serine [periplasm]

394. d_Serine transport via proton symport, periplasmatic
   proton [periplasm] + D-serine [periplasm] <=> proton [cytosol] + D-serine [cytosol]

395. L-serine diffusion extracellular to periplasm
   L-serine [extracellular space] <=> L-serine [periplasm]

396. Major Facilitator (Mfs) Tcdb:2.A.18.8.1, periplasmatic
   proton [periplasm] + L-serine [periplasm] => proton [cytosol] + L-serine [cytosol]

397. Major Facilitator (Mfs) Tcdb:2.A.1.44.1, periplasmatic
   L-serine [periplasm] <=> L-serine [cytosol]

398. Siroheme diffusion extracellular to periplasm
   Siroheme [extracellular space] <=> Siroheme [periplasm]

399. Siroheme transport via ABC system, periplasmatic
   ATP [cytosol] + Water [cytosol] + Siroheme [periplasm] => ADP [cytosol] + proton [cytosol] + hydrogenphosphate [cytosol] + Siroheme [cytosol]

400. sulfate diffusion extracellular to periplasm
   sulfate [extracellular space] <=> sulfate [periplasm]

401. sulfate transport via ABC system, periplasmatic, EC 3.6.3.25
   ATP [cytosol] + Water [cytosol] + sulfate [periplasm] => ADP [cytosol] + proton [cytosol] + hydrogenphosphate [cytosol] + sulfate [cytosol]

402. Spermidine diffusion extracellular to periplasm
   Spermidine [extracellular space] <=> Spermidine [periplasm]

403. spermidine transport via ABC system, periplasmatic, EC 3.6.3.31
   ATP [cytosol] + Water [cytosol] + Spermidine [periplasm] => ADP [cytosol] + proton [cytosol] + hydrogenphosphate [cytosol] + Spermidine [cytosol]

404. Sucrose diffusion extracellular to periplasm
   Sucrose [extracellular space] <=> Sucrose [periplasm]

405. sucrose transport via PEP:Pyr PTS, periplasmatic
   Phosphoenolpyruvate [cytosol] + Sucrose [periplasm] => Pyruvate [cytosol] + Sucrose 6-phosphate [cytosol]

406. Taurine diffusion extracellular to periplasm
   Taurine [extracellular space] <=> Taurine [periplasm]

407. Taurocholate diffusion extracellular to periplasm
   taurocholate [extracellular space] <=> taurocholate [periplasm]

408. taurochenodeoxycholate diffusion extracellular to periplasm
   taurochenodeoxycholate [extracellular space] <=> taurochenodeoxycholate [periplasm]

409. Taurodeoxycholic acid diffusion extracellular to periplasm
   Taurodeoxycholic acid [extracellular space] <=> Taurodeoxycholic acid [periplasm]

410. Thiamin diffusion extracellular to periplasm
   Thiamin [extracellular space] <=> Thiamin [periplasm]

411. thiamine transport via ABC system, periplasmatic
   ATP [cytosol] + Water [cytosol] + Thiamin [periplasm] => ADP [cytosol] + proton [cytosol] + hydrogenphosphate [cytosol] + Thiamin [cytosol]

412. L-threonine diffusion extracellular to periplasm
   L-threonine [extracellular space] <=> L-threonine [periplasm]

413. L-threonine reversible transport via proton symport, periplasmatic
   proton [periplasm] + L-threonine [periplasm] <=> proton [cytosol] + L-threonine [cytosol]

414. Thymidine diffusion extracellular to periplasm
   Thymidine [extracellular space] <=> Thymidine [periplasm]

415. Thymidine Transport in via Proton Symport Reversible, periplasmatic
   proton [periplasm] + Thymidine [periplasm] <=> proton [cytosol] + Thymidine [cytosol]

416. Trimethylamine N-oxide diffusion extracellular to periplasm
   Trimethylamine N-oxide [extracellular space] <=> Trimethylamine N-oxide [periplasm]

417. trimethylamine diffusion extracellular to periplasm
   trimethylamine [extracellular space] <=> trimethylamine [periplasm]

418. Trehalose diffusion extracellular to periplasm
   Trehalose [extracellular space] <=> Trehalose [periplasm]

419. trehalose transport via PEP:Pyr PTS, periplasmatic, EC 2.7.1.69
   Phosphoenolpyruvate [cytosol] + Trehalose [periplasm] => Pyruvate [cytosol] + alpha,alpha-Trehalose 6-phosphate [cytosol]

420. L-tryptophan diffusion extracellular to periplasm
   L-tryptophan [extracellular space] <=> L-tryptophan [periplasm]

421. L-tryptophan reversible transport via proton symport, periplasmatic
   proton [periplasm] + L-tryptophan [periplasm] <=> proton [cytosol] + L-tryptophan [cytosol]

422. thiosulfate(2-) diffusion extracellular to periplasm
   thiosulfate(2-) [extracellular space] <=> thiosulfate(2-) [periplasm]

423. thiosulfate transport via ABC system, periplasmatic, EC 3.6.3.25
   ATP [cytosol] + Water [cytosol] + thiosulfate(2-) [periplasm] => ADP [cytosol] + proton [cytosol] + hydrogenphosphate [cytosol] + thiosulfate(2-) [cytosol]

424. tetradecanoate (n-C14:0) diffusion extracellular to periplasm
   tetradecanoate (n-C14:0) [extracellular space] <=> tetradecanoate (n-C14:0) [periplasm]

425. Tetradecanoate transport via proton symport, periplasmatic
   proton [periplasm] + tetradecanoate (n-C14:0) [periplasm] => proton [cytosol] + tetradecanoate (n-C14:0) [cytosol]

426. L-tyrosine diffusion extracellular to periplasm
   L-tyrosine [extracellular space] <=> L-tyrosine [periplasm]

427. L-tyrosine reversible transport via proton symport, periplasmatic
   proton [periplasm] + L-tyrosine [periplasm] <=> proton [cytosol] + L-tyrosine [cytosol]

428. uracil diffusion extracellular to periplasm
   uracil [extracellular space] <=> uracil [periplasm]

429. uracil transport in via proton symport, periplasmatic
   proton [periplasm] + uracil [periplasm] => proton [cytosol] + uracil [cytosol]

430. Uridine diffusion extracellular to periplasm
   Uridine [extracellular space] <=> Uridine [periplasm]

431. Uridine Transport in via Proton Symport Reversible, periplasmatic
   proton [periplasm] + Uridine [periplasm] <=> proton [cytosol] + Uridine [cytosol]

432. L-valine diffusion extracellular to periplasm
   L-valine [extracellular space] <=> L-valine [periplasm]

433. L-valine transport via ABC system, periplasmatic
   ATP [cytosol] + Water [cytosol] + L-valine [periplasm] => ADP [cytosol] + proton [cytosol] + hydrogenphosphate [cytosol] + L-valine [cytosol]

434. L-valine reversible transport via proton symport, periplasmatic
   proton [periplasm] + L-valine [periplasm] <=> proton [cytosol] + L-valine [cytosol]

435. L-Valine Transport in via Sodium Symport, periplasmatic
   Sodium [periplasm] + L-valine [periplasm] => Sodium [cytosol] + L-valine [cytosol]

436. Xanthine diffusion extracellular to periplasm
   Xanthine [extracellular space] <=> Xanthine [periplasm]

437. xanthine transport in via proton symport, periplasmatic
   proton [periplasm] + Xanthine [periplasm] => proton [cytosol] + Xanthine [cytosol]

438. xanthosine diffusion extracellular to periplasm
   xanthosine [extracellular space] <=> xanthosine [periplasm]

439. Xanthosine transport via proton symport (periplasm), periplasmatic
   proton [periplasm] + xanthosine [periplasm] <=> proton [cytosol] + xanthosine [cytosol]

440. aldehydo-D-xylose diffusion extracellular to periplasm
   aldehydo-D-xylose [extracellular space] <=> aldehydo-D-xylose [periplasm]

441. D-xylose transport via ABC system, periplasmatic
   ATP [cytosol] + Water [cytosol] + aldehydo-D-xylose [periplasm] => ADP [cytosol] + proton [cytosol] + hydrogenphosphate [cytosol] + aldehydo-D-xylose [cytosol]

442. Zinc diffusion extracellular to periplasm
   Zinc [extracellular space] <=> Zinc [periplasm]

443. zinc transport via ABC system, periplasmatic, EC 3.6.3.5
   ATP [cytosol] + Water [cytosol] + Zinc [periplasm] => ADP [cytosol] + proton [cytosol] + hydrogenphosphate [cytosol] + Zinc [cytosol]

Subsystem: Transport, periplasmatic